Phenylalanine, tyrosine and tryptophan biosynthesis in Homo sapiens
Subsystem of workspace (SysBioChalmers/LiverCellMetabolismSimulation), a genome-scale metabolic model of Homo sapiens. It holds 161 reactions and 220 genes.

1. HMR_3743, EC 2.3.1.13
   CoA + N-arachidonoylglycine ⇌ arachidonyl-CoA + glycine  (mitochondrion)
   Genes: GLYAT or GLYATL2 or GLYATL1

2. HMR_3940, EC 1.14.16.1
   O2 + phenylalanine + tetrahydrobiopterin → dihydrobiopterin + H2O + tyrosine  (cytosol)
   Genes: PAH

3. L-Tyrosine, Tetrahydrobiopterin:Oxygen Oxidoreductase (3-Hydroxylating), EC 1.14.16.2
   O2 + tetrahydrobiopterin + tyrosine → dihydrobiopterin + H2O + L-dopa  (cytosol)
   Genes: TH

4. HMR_6730, EC 2.1.1.6
   L-dopa + SAM → 3-O-methyldopa + SAH  (cytosol)
   Genes: COMT or LRRC51

5. HMR_6731, EC 4.1.1.28
   L-dopa → CO2 + dopamine  (cytosol)
   Genes: DDC

6. HMR_6734
   H2O + salsolinol ⇌ acetaldehyde + dopamine  (cytosol)

7. HMR_6765
   3-methoxytyramine + acetaldehyde ⇌ H2O + N-methylsalsolinol  (cytosol)

8. HMR_6738
   H2O + salsolinol-1-carboxylate ⇌ dopamine + pyruvate  (cytosol)

9. HMR_6741, EC 1.14.17.1
   ascorbate + dopamine + O2 → dehydroascorbic acid + H2O + noradrenaline  (cytosol)
   Genes: DBH

10. HMR_6742
   4,6,7-trihydroxy-1,2,3,4-tetrahydroisoquinoline + H2O ⇌ formaldehyde + noradrenaline  (cytosol)

11. HMR_6712
   1,2,3,4-tetrahydro-beta-carboline + H2O ⇌ formaldehyde + tryptamine  (cytosol)

12. HMR_6744
   H2O + N-methyl-4,6,7-trihydroxy-1,2,3,4-tetrahydroisoquinoline ⇌ adrenaline + formaldehyde  (cytosol)

13. HMR_6745, EC 1.4.3.4
   adrenaline + H2O + O2 → 3,4-dihydroxymandelaldehyde + H2O2 + methylamine  (cytosol)
   Genes: MAOB or MAOA

14. HMR_6753, EC 1.2.1.5
   3,4-dihydroxymandelaldehyde + H2O + NAD+ → 3,4-dihydroxymandelate + H+ + NADH  (cytosol)
   Genes: ALDH3B1 or ALDH3A1 or ALDH3B2 or ALDH1A3

15. Catechol O-Methyltransferase, EC 2.1.1.6
   3,4-dihydroxymandelate + SAM ⇌ SAH + vanillylmandelate  (cytosol)
   Genes: COMT or LRRC51

16. HMR_6754, EC 1.2.1.5
   3,4-dihydroxymandelaldehyde + H2O + NADP+ → 3,4-dihydroxymandelate + H+ + NADPH  (cytosol)
   Genes: ALDH3B1 or ALDH3A1 or ALDH3B2 or ALDH1A3

17. HMR_6756, EC 1.1.1.1
   3,4-dihydroxymandelaldehyde + H+ + NADH ⇌ 3,4-dihydroxyphenylethyleneglycol + NAD+  (cytosol)
   Genes: ADHFE1 or ADH6 or ADH1A or ADH7 or ADH1B or ADH5 or ADH4 or ADH1C

18. HMR_6757, EC 2.1.1.6
   3,4-dihydroxyphenylethyleneglycol + SAM → 3-methoxy-4-hydroxyphenylethyleneglycol + SAH  (cytosol)
   Genes: COMT or LRRC51

19. HMR_6746, EC 2.1.1.6
   adrenaline + SAM → L-metanephrine + SAH  (cytosol)
   Genes: COMT or LRRC51

20. L-Metanephrine:Oxygen Oxidoreductase (Deaminating) (Flavin-Containing), EC 1.4.3.4
   H2O + L-metanephrine + O2 → 3-methoxy-4-hydroxyphenylglycolaldehyde + H2O2 + methylamine  (cytosol)
   Genes: MAOB or MAOA

21. HMR_6748, EC 1.2.1.5
   3-methoxy-4-hydroxyphenylglycolaldehyde + H2O + NAD+ → H+ + NADH + vanillylmandelate  (cytosol)
   Genes: ALDH3B1 or ALDH3A1 or ALDH3B2 or ALDH1A3

22. HMR_6749, EC 1.2.1.5
   3-methoxy-4-hydroxyphenylglycolaldehyde + H2O + NADP+ → H+ + NADPH + vanillylmandelate  (cytosol)
   Genes: ALDH3B1 or ALDH3A1 or ALDH3B2 or ALDH1A3

23. HMR_6818
   adrenaline → adrenochrome + 4 H+  (cytosol)

24. HMR_6819, EC 1.6.5.5
   adrenochrome-O-semiquinone + NADP+ ⇌ adrenochrome + NADPH  (cytosol)
   Genes: CRYZ

25. HMR_6820, EC 2.5.1.18
   5-S-glutathionyl-adrenochrome hydroquinone ⇌ adrenochrome + GSH  (cytosol)
   Genes: MGST1 or GSTO2 or GSTP1 or MGST2 or GSTT2 or GSTZ1 or GSTT2B or GSTM1 or GSTM5 or GSTM3 or MGST3 or GSTO1 or HPGDS or GSTM4 or GSTA4 or GSTA3 or GSTA5 or ENSG00000184674 or GSTK1 or GSTM2 or GSTA1 or GSTA2

26. HMR_6723, EC 2.5.1.18
   3-hydroxykynurenine-O-beta-D-glucoside + GSH ⇌ glutathionyl-3-hydroxykynurenine glucoside + H2O  (cytosol)
   Genes: MGST1 or GSTO2 or GSTP1 or MGST2 or GSTT2 or GSTZ1 or GSTT2B or GSTM1 or GSTM5 or GSTM3 or MGST3 or GSTO1 or HPGDS or GSTM4 or GSTA4 or GSTA3 or GSTA5 or ENSG00000184674 or GSTK1 or GSTM2 or GSTA1 or GSTA2

27. HMR_6811, EC 2.5.1.18
   5-S-glutathionyl-dopamine ⇌ dopamine-O-quinone + GSH  (cytosol)
   Genes: MGST1 or GSTO2 or GSTP1 or MGST2 or GSTT2 or GSTZ1 or GSTT2B or GSTM1 or GSTM5 or GSTM3 or MGST3 or GSTO1 or HPGDS or GSTM4 or GSTA4 or GSTA3 or GSTA5 or ENSG00000184674 or GSTK1 or GSTM2 or GSTA1 or GSTA2

28. HMR_6808, EC 1.11.1.7
   dopamine + H2O2 ⇌ dopamine-O-quinone + 2 H2O  (cytosol)
   Genes: PRDX6 or EPX or PXDN or PXDNL or LPO

29. HMR_6813, EC 1.11.1.7, 1.11.1.8, 1.11.2.2
   dopaminochrome + 2 H+ + H2O ⇌ dopamine-O-quinone + H2O2  (cytosol)
   Genes: MPO or TPO or PRDX6 or LPO or EPX

30. HMR_6815, EC 2.5.1.18
   5-S-glutathionyl-aminochrome reduced ⇌ dopaminochrome + GSH  (cytosol)
   Genes: MGST1 or GSTO2 or GSTP1 or MGST2 or GSTT2 or GSTZ1 or GSTT2B or GSTM1 or GSTM5 or GSTM3 or MGST3 or GSTO1 or HPGDS or GSTM4 or GSTA4 or GSTA3 or GSTA5 or ENSG00000184674 or GSTK1 or GSTM2 or GSTA1 or GSTA2

31. HMR_6814, EC 1.6.5.5
   aminochrome-O-semiquinone + NADP+ ⇌ dopaminochrome + NADPH  (cytosol)
   Genes: CRYZ

32. HMR_6817, EC 1.6.5.5
   dopaminochrome + H+ + NADPH ⇌ leukoaminochrome + NADP+  (cytosol)
   Genes: CRYZ

33. HMR_6824, EC 2.5.1.18
   5-S-glutathionyl-noradrenochrome hydroquinone ⇌ GSH + noradrenochrome  (cytosol)
   Genes: MGST1 or GSTO2 or GSTP1 or MGST2 or GSTT2 or GSTZ1 or GSTT2B or GSTM1 or GSTM5 or GSTM3 or MGST3 or GSTO1 or HPGDS or GSTM4 or GSTA4 or GSTA3 or GSTA5 or ENSG00000184674 or GSTK1 or GSTM2 or GSTA1 or GSTA2

34. HMR_6883, EC 2.5.1.18
   5-S-glutathionyl-L-dopa ⇌ GSH + L-dopaquinone  (cytosol)
   Genes: MGST1 or GSTO2 or GSTP1 or MGST2 or GSTT2 or GSTZ1 or GSTT2B or GSTM1 or GSTM5 or GSTM3 or MGST3 or GSTO1 or HPGDS or GSTM4 or GSTA4 or GSTA3 or GSTA5 or ENSG00000184674 or GSTK1 or GSTM2 or GSTA1 or GSTA2

35. HMR_6886, EC 2.5.1.18
   5-S-glutathionyl-dopachrome hydroquinone ⇌ GSH + L-dopachrome  (cytosol)
   Genes: MGST1 or GSTO2 or GSTP1 or MGST2 or GSTT2 or GSTZ1 or GSTT2B or GSTM1 or GSTM5 or GSTM3 or MGST3 or GSTO1 or HPGDS or GSTM4 or GSTA4 or GSTA3 or GSTA5 or ENSG00000184674 or GSTK1 or GSTM2 or GSTA1 or GSTA2

36. HMR 6876
   2-carboxy-2,3-dihydro-5,6-dihydroxyindole + L-dopaquinone ⇌ L-dopa + L-dopachrome  (cytosol)

37. HMR_6878
   5-(S-L-cysteinyl)-dopaquinone + L-dopa ⇌ 5-S-cysteinyldopa + L-dopaquinone  (cytosol)

38. HMR_6877
   5-S-cysteinyldopa ⇌ cysteine + L-dopaquinone  (cytosol)

39. HMR_6875
   2-carboxy-2,3-dihydro-5,6-dihydroxyindole ⇌ L-dopaquinone  (cytosol)

40. HMR_6880
   1,4-benzothiazine-O-quinonimine + 5-S-cysteinyldopa ⇌ 3,4-dihydro-1,4-benzothiazine-3-carboxylate + 5-(S-L-cysteinyl)-dopaquinone  (cytosol)

41. HMR_6881
   3,4-dihydro-1,4-benzothiazine-3-carboxylate → benzothiazine + CO2 + 2 H+  (cytosol)

42. HMR_6882
   3,5-dihydroxy-3,4-dihydro-1,4-benzothiazine ⇌ benzothiazine + H2O  (cytosol)

43. HMR_6879
   1,4-benzothiazine-O-quinonimine + H2O ⇌ 5-(S-L-cysteinyl)-dopaquinone  (cytosol)

44. HMR_6885, EC 1.6.5.5
   L-dopachrome + NADPH ⇌ dopachrome-O-semiquinone + NADP+  (cytosol)
   Genes: CRYZ

45. HMR_6888, EC 5.3.3.12
   L-dopachrome → 5,6-dihydroxyindole-2-carboxylate  (cytosol)
   Genes: DCT

46. HMR_6889, EC 1.1.3.-, 1.14.18.1
   5,6-dihydroxyindole-2-carboxylate + O2 → 5,6-indolequinone-2-carboxylate + H2O2  (cytosol)
   Genes: TYR or TYRP1

47. HMR_6823, EC 1.6.5.5
   NADP+ + noradrenochrome-O-semiquinone ⇌ NADPH + noradrenochrome  (cytosol)
   Genes: CRYZ

48. HMR_6807
   6,7-dihydroxy-1,2,3,4-tetrahydroisoquinoline + H2O ⇌ dopamine + formaldehyde  (cytosol)

49. HMR_6758, EC 1.4.3.4, 1.4.3.6, 1.4.3.21, 1.4.3.22
   dopamine + H2O + O2 → 3,4-dihydroxyphenylacetaldehyde + H2O2 + NH3  (cytosol)
   Genes: AOC1 or MAOB or AOC3 or AOC2 or MAOA

50. HMR_6759, EC 4.2.1.78
   3,4-dihydroxyphenylacetaldehyde + dopamine ⇌ H2O + norlaudanosoline  (cytosol)

51. HMR_6760, EC 1.2.1.5
   3,4-dihydroxyphenylacetaldehyde + H2O + NAD+ → 3,4-dihydroxyphenylacetate + H+ + NADH  (cytosol)
   Genes: ALDH3B1 or ALDH3A1 or ALDH3B2 or ALDH1A3

52. HMR_6762, EC 2.1.1.6
   3,4-dihydroxyphenylacetate + SAM → homovanillate + SAH  (cytosol)
   Genes: COMT or LRRC51

53. HMR_6761, EC 1.2.1.5
   3,4-dihydroxyphenylacetaldehyde + H2O + NADP+ → 3,4-dihydroxyphenylacetate + H+ + NADPH  (cytosol)
   Genes: ALDH3B1 or ALDH3A1 or ALDH3B2 or ALDH1A3

54. HMR_6763, EC 2.1.1.6
   dopamine + SAM → 3-methoxytyramine + SAH  (cytosol)
   Genes: COMT or LRRC51

55. HMR_6764, EC 1.4.3.4
   3-methoxytyramine + H2O + O2 → 3-methoxy-4-hydroxyphenylacetaldehyde + H2O2 + NH3  (cytosol)
   Genes: MAOB or MAOA

56. HMR_6766, EC 1.2.1.5
   3-methoxy-4-hydroxyphenylacetaldehyde + H2O + NAD+ → H+ + homovanillate + NADH  (cytosol)
   Genes: ALDH3B1 or ALDH3A1 or ALDH3B2 or ALDH1A3

57. HMR_6767, EC 1.2.1.5
   3-methoxy-4-hydroxyphenylacetaldehyde + H2O + NADP+ → H+ + homovanillate + NADPH  (cytosol)
   Genes: ALDH3B1 or ALDH3A1 or ALDH3B2 or ALDH1A3

58. HMR_6711, EC 2.1.1.49
   SAM + tryptamine → N-methyltryptamine + SAH  (cytosol)
   Genes: INMT

59. HMR_6713, EC 1.4.3.4, 1.4.3.22
   H2O + O2 + tryptamine → H2O2 + indole-3-acetaldehyde + NH3  (cytosol)
   Genes: AOC1 or MAOB or MAOA

60. HMR_6714, EC 1.2.1.3
   H2O + indole-3-acetaldehyde + NAD+ → H+ + indoleacetate + NADH  (cytosol)
   Genes: ALDH3A2 or ALDH2 or ALDH1B1 or ALDH9A1 or ALDH7A1

61. HMR_6715, EC 2.1.1.6
   indoleacetate + SAM → methyl-indole-3-acetate + SAH  (cytosol)
   Genes: COMT or LRRC51

62. HMR_6743, EC 2.1.1.28
   noradrenaline + SAM → adrenaline + SAH  (cytosol)
   Genes: PNMT

63. HMR_6750, EC 2.1.1.6
   noradrenaline + SAM → normetanephrine + SAH  (cytosol)
   Genes: COMT or LRRC51

64. HMR_6751, EC 1.4.3.4
   H2O + normetanephrine + O2 → 3-methoxy-4-hydroxyphenylglycolaldehyde + H2O2 + NH3  (cytosol)
   Genes: MAOB or MAOA

65. HMR_6752, EC 1.4.3.4
   H2O + noradrenaline + O2 → 3,4-dihydroxymandelaldehyde + H2O2 + NH3  (cytosol)
   Genes: MAOB or MAOA

66. HMR_6822
   noradrenaline → 4 H+ + noradrenochrome  (cytosol)

67. L-Tyrosine:Oxygen Oxidoreductase, EC 1.14.18.1
   2 H+ + O2 + tyrosine → H2O + L-dopa  (cytosol)
   Genes: TYR

68. HMR_6768, EC 2.6.1.1, 2.6.1.5, 2.6.1.57
   AKG + tyrosine → 4-hydroxyphenylpyruvate + glutamate  (cytosol)
   Genes: GOT1 or GOT2 or TAT

69. HMR_6771, EC 5.3.2.1
   4-hydroxyphenylpyruvate → 2-hydroxy-3-(4-hydroxyphenyl)propenoate  (cytosol)
   Genes: MIF

70. HMR_6772, EC 1.13.11.27
   4-hydroxyphenylpyruvate + O2 → CO2 + homogentisate  (cytosol)
   Genes: HPD

71. HMR_6774, EC 1.13.11.5
   homogentisate + O2 → 4-maleylacetoacetate  (cytosol)
   Genes: HGD

72. HMR_6776, EC 5.2.1.2
   4-maleylacetoacetate → fumarylacetoacetate  (cytosol)
   Genes: GSTZ1

73. HMR_6778, EC 3.7.1.2
   fumarylacetoacetate + H2O → acetoacetate + fumarate  (cytosol)
   Genes: FAH

74. (R)-4-Hydroxyphenyllactate Dehydrogenase, EC 1.1.1.222, 1.1.1.237
   4-hydroxyphenylpyruvate + H+ + NADH → 4-hydroxyphenyllactate + NAD+  (cytosol)

75. HMR_6783
   4-hydroxyphenyllactate + H2O → 4-coumarate + 4 H+  (cytosol)

76. HMR_6784, EC 6.2.1.12
   4-coumarate + ATP + CoA → 4-coumaroyl-CoA + AMP + PPi  (cytosol)

77. HMR 6785
   4-coumaroyl-CoA + CoA + H2O + NAD+ → 4-hydroxybenzoyl-CoA + acetyl-CoA + H+ + NADH  (cytosol)

78. 4-Hydroxybenzoyl Coenzyme A Hydrolase, EC 3.1.2.23
   4-hydroxybenzoyl-CoA + H2O → 4-hydroxybenzoate + CoA  (cytosol)

79. HMR_4222, EC 2.6.1.7
   4-hydroxy-2-quinolinecarboxylic acid + glutamate + H2O ⇌ AKG + kynurenine  (cytosol)
   Genes: AADAT or KYAT3 or KYAT1

80. HMR_4244, EC 2.6.1.7
   3-hydroxy-L-kynurenine + AKG → 4-(2-amino-3-hydroxyphenyl)-2,4-dioxobutanoate + glutamate  (cytosol)
   Genes: AADAT or KYAT3 or KYAT1

81. HMR_4245
   4-(2-amino-3-hydroxyphenyl)-2,4-dioxobutanoate → H2O + xanthurenate  (cytosol)

82. HMR_4246, EC 2.6.1.7
   3-hydroxy-L-kynurenine + AKG ⇌ glutamate + H2O + xanthurenate  (cytosol)
   Genes: AADAT or KYAT3 or KYAT1

83. HMR_6722, EC 2.6.1.-
   3-hydroxykynurenine-O-beta-D-glucoside + AKG ⇌ glutamate + H2O + xanthurenate-8-O-beta-D-glucoside  (cytosol)
   Genes: GOT1L1

84. HMR_6725, EC 2.6.1.1, 2.6.1.5, 2.6.1.57
   AKG + phenylalanine ⇌ glutamate + phenylpyruvate  (cytosol)
   Genes: GOT1 or GOT2 or TAT

85. HMR_6726, EC 1.13.11.27
   O2 + phenylpyruvate → 2-hydroxyphenylacetate + CO2  (cytosol)
   Genes: HPD

86. HMR_6727, EC 5.3.2.1
   phenylpyruvate → 2-hydroxy-3-phenylpropenoate  (cytosol)
   Genes: MIF

87. HMR_4248
   oxo-xanthurenate ⇌ xanthurenate  (cytosol)

88. HMR_4220, EC 1.14.13.9
   3-hydroxy-L-kynurenine + H2O + NADP+ ⇌ H+ + kynurenine + NADPH + O2  (cytosol)
   Genes: KMO

89. HMR_4224, EC 3.7.1.3
   H2O + kynurenine → alanine + anthranilate  (cytosol)
   Genes: KYNU

90. HMR_6720
   2 H+ + kynurenine + UDP-glucuronate → 3-hydroxykynurenine-O-beta-D-glucoside + UDP  (cytosol)

91. HMR_6721
   3-hydroxykynurenine-O-beta-D-glucoside + H+ + NADH → 4-(2-amino-3-hydroxyphenyl)-4-oxobutanoic acid-O-glucoside + NAD+ + NH3  (cytosol)

92. HMR_6770, EC 1.4.3.2
   H2O + O2 + tyrosine → 4-hydroxyphenylpyruvate + H2O2 + NH3  (cytosol)
   Genes: IL4I1

93. HMR_6787, EC 4.1.1.28
   tyrosine → CO2 + tyramine  (cytosol)
   Genes: DDC

94. HMR_6788, EC 2.1.1.49, 2.1.1.6
   SAM + tyramine → N-methyltyramine + SAH  (cytosol)
   Genes: COMT or LRRC51 or INMT

95. HMR_6802, EC 2.1.1.-
   N-methyltyramine + SAM → hordenine + SAH  (cytosol)

96. HMR_6803, EC 1.14.18.1
   hordenine + O2 → H2O + N,N-dimethyldopaminequinone  (cytosol)
   Genes: TYR

97. HMR_6806
   2 H+ + N,N-dimethylindoliumolate ⇌ N,N-dimethyldopaminequinone  (cytosol)

98. HMR_6789, EC 1.4.3.4, 1.4.3.21
   H2O + O2 + tyramine → 4-hydroxyphenylacetaldehyde + H2O2 + NH3  (cytosol)
   Genes: AOC1 or MAOB or AOC3 or AOC2 or MAOA

99. HMR_6790, EC 1.2.1.5
   4-hydroxyphenylacetaldehyde + H2O + NAD+ → 4-hydroxyphenylacetate + H+ + NADH  (cytosol)
   Genes: ALDH3B1 or ALDH3A1 or ALDH3B2 or ALDH1A3

100. HMR_6792
   4-hydroxy-3-nitrophenylacetate + 2 H+ ⇌ 4-hydroxyphenylacetate + nitrite  (cytosol)

101. HMR_6791, EC 1.2.1.5
   4-hydroxyphenylacetaldehyde + H2O + NADP+ → 4-hydroxyphenylacetate + H+ + NADPH  (cytosol)
   Genes: ALDH3B1 or ALDH3A1 or ALDH3B2 or ALDH1A3

102. L-Tyrosine, L-Dopa:Oxygen Oxidoreductase, EC 1.14.18.1
   O2 + tyrosine → H2O + L-dopaquinone  (cytosol)
   Genes: TYR

103. HMR_4225, EC 3.7.1.3
   3-hydroxy-L-kynurenine + H2O → 3-hydroxyanthranilate + alanine  (cytosol)
   Genes: KYNU

104. HMR_4227, EC 1.11.1.6
   2 3-hydroxyanthranilate + 4 O2 → cinnavalininate + 2 H+ + 2 H2O2 + 2 O2-  (cytosol)
   Genes: CAT

105. HMR_4231, EC 4.1.1.45
   2-amino-3-carboxymuconate semialdehyde → 2-aminomuconate semialdehyde + CO2  (cytosol)
   Genes: ACMSD

106. HMR_4232
   2-aminomuconate semialdehyde ⇌ H2O + picolinic acid  (cytosol)

107. HMR_4233, EC 1.2.1.32
   2-aminomuconate semialdehyde + H2O + NAD+ → 2-aminomuconate + H+ + NADH  (cytosol)

108. HMR_4235, EC 1.5.1.-
   2-aminomuconate + H+ + H2O + NADPH → 2-oxoadipate + NADP+ + NH3  (cytosol)

109. HMR_4242, EC 1.3.8.6
   glutaryl-CoA + ubiquinone → CO2 + crotonyl-CoA + ubiquinol  (mitochondrion)
   Genes: GCDH

110. HMR_4243, EC 1.3.8.6
   FAD + glutaryl-CoA → CO2 + crotonyl-CoA + FADH2  (mitochondrion)
   Genes: GCDH

111. HMR_6708
   1-(1,2,3,4,5-pentahydroxypent-1-yl)-1,2,3,4-tetrahydro-beta-carboline-3-carboxylate + H2O ⇌ mannose + tryptophan  (cytosol)

112. HMR_4214, EC 1.13.11.11, 1.13.11.52
   O2 + tryptophan → L-formylkynurenine  (cytosol)
   Genes: IDO1 or TDO2 or IDO2

113. HMR_4216, EC 3.5.1.49, 3.5.1.9
   H2O + L-formylkynurenine → formate + kynurenine  (cytosol)
   Genes: AFMID

114. HMR_4218, EC 3.7.1.3
   H2O + L-formylkynurenine → alanine + formylanthranilate  (cytosol)
   Genes: KYNU

115. HMR_4219, EC 3.5.1.9
   formylanthranilate + H2O → anthranilate + formate  (cytosol)
   Genes: AFMID

116. HMR_6707, EC 4.1.1.28
   tryptophan → CO2 + tryptamine  (cytosol)
   Genes: DDC

117. HMR_6709
   beta-carboline + 2 H+ + H2O ⇌ tryptophan  (cytosol)

118. HMR_6710, EC 2.1.1.-
   beta-carboline + SAM → harman + SAH  (cytosol)
   Genes: METTL13 or TFB1M or TARBP1 or TRMT11 or METTL22 or FTSJ1 or BUD23 or METTL2A or PRMT5 or VCPKMT or NDUFAF5 or METTL4 or SETD6 or FBL or ENSG00000106133 or FTSJ3 or COQ5 or PRMT8 or NOP2 or HEMK1 or NSUN4 or TRMT13 or MRM2 or EEF1AKMT3 or METTL8 or PRMT1 or EMG1 or METTL16 or ENSG00000129282 or NSUN5 or RRP8 or PRMT7 or TGS1 or ALKBH8 or METTL5 or ETFBKMT or METTL21C or CARM1 or SMYD2 or METTL21A or ECE2 or TRMT10A or METTL14 or MEPCE or EEF1AKMT1 or HEMK2 or PRMT2 or TYW3 or TFB2M or PRMT9 or METTL2B or TRMT10B or COMTD1 or METTL17 or LCMT2 or METTL15 or TMT1B or METTL18 or MRM3 or TRMT10C or ENSG00000174912 or NSUN3 or NSUN7 or CMTR2 or METTL23 or EHMT1 or KMT5A or PRMT3 or TMT1A or BCDIN3D or FBLL1 or PRMT6 or EEF1AKMT2 or EHMT2 or LCMT1 or ENSG00000206376 or METTL6 or CSKMT or ENSG00000227333 or ENSG00000236759 or NSUN6 or TRMT9B or METTL21EP

119. HMR_6716, EC 1.13.11.52
   5-hydroxy-L-tryptophan + O2 → 5-hydroxy-N-formylkynurenine  (cytosol)
   Genes: IDO1 or IDO2

120. HMR_6717, EC 3.5.1.9
   5-hydroxy-N-formylkynurenine + H2O → 5-hydroxykynurenine + formate  (cytosol)
   Genes: AFMID

121. HMR_6718, EC 4.1.1.28
   5-hydroxykynurenine → 5-hydroxykynurenamine + CO2  (cytosol)
   Genes: DDC

122. HMR_6719, EC 1.4.3.4
   5-hydroxykynurenamine + O2 → 4,6-dihydroxyquinoline + H2O2 + NH3  (cytosol)
   Genes: MAOB or MAOA

123. HMR_6735, EC 2.1.1.6
   salsolinol + SAM → SAH + salsoline  (cytosol)
   Genes: COMT or LRRC51

124. HMR_6736, EC 2.1.1.6
   salsolinol + SAM → N-methylsalsolinol + SAH  (cytosol)
   Genes: COMT or LRRC51

125. HMR_6737, EC 2.1.1.-
   salsolinol + SAM → (R)-1,2-dimethyl-5,6-dihydroxy-tetrahydroisoquinoline + SAH  (cytosol)
   Genes: METTL13 or TFB1M or TARBP1 or TRMT11 or METTL22 or FTSJ1 or BUD23 or METTL2A or PRMT5 or VCPKMT or NDUFAF5 or METTL4 or SETD6 or FBL or ENSG00000106133 or FTSJ3 or COQ5 or PRMT8 or NOP2 or HEMK1 or NSUN4 or TRMT13 or MRM2 or EEF1AKMT3 or METTL8 or PRMT1 or EMG1 or METTL16 or ENSG00000129282 or NSUN5 or RRP8 or PRMT7 or TGS1 or ALKBH8 or METTL5 or ETFBKMT or METTL21C or CARM1 or SMYD2 or METTL21A or ECE2 or TRMT10A or METTL14 or MEPCE or EEF1AKMT1 or HEMK2 or PRMT2 or TYW3 or TFB2M or PRMT9 or METTL2B or TRMT10B or COMTD1 or METTL17 or LCMT2 or METTL15 or TMT1B or METTL18 or MRM3 or TRMT10C or ENSG00000174912 or NSUN3 or NSUN7 or CMTR2 or METTL23 or EHMT1 or KMT5A or PRMT3 or TMT1A or BCDIN3D or FBLL1 or PRMT6 or EEF1AKMT2 or EHMT2 or LCMT1 or ENSG00000206376 or METTL6 or CSKMT or ENSG00000227333 or ENSG00000236759 or NSUN6 or TRMT9B or METTL21EP

126. HMR_6739, EC 2.1.1.6
   salsolinol-1-carboxylate + SAM → SAH + salsoline-1-carboxylate  (cytosol)
   Genes: COMT or LRRC51

127. HMR_6740, EC 4.1.1.28
   salsolinol-1-carboxylate → 1,2-dehydrosalsolinol + CO2 + 2 H+  (cytosol)
   Genes: DDC

128. HMR_6798, EC 2.4.1.17
   3,5,3-triiodo-L-thyronine-beta-D-glucuronoside + UDP ⇌ triiodothyronine + UDP-glucuronate  (cytosol)
   Genes: UGT2B10 or UGT2A3 or UGT2B28 or UGT3A1 or UGT2B4 or UGT1A6 or UGT3A2 or UGT2B7 or UGT2A1 or UGT2B15 or UGT2B17 or UGT2B11 or UGT1A5 or UGT1A9 or UGT1A1 or ENSG00000242366 or UGT1A10 or UGT1A3 or UGT1A7 or UGT1A4

129. Thyroxine 5'-Deiodinase, EC 1.97.1.10, 1.97.1.11
   3,3-diiodo-L-thyronine + iodide + NADP+ ⇌ NADPH + triiodothyronine  (cytosol)
   Genes: DIO3 or DIO2 or DIO1

130. HMR_6840, EC 1.97.1.10
   3,5-diiodo-L-thyronine + iodide + NADP+ ⇌ NADPH + triiodothyronine  (cytosol)
   Genes: DIO2 or DIO1

131. L-Thyroxine Iodohydrolase (Reducing), EC 1.97.1.10
   iodide + NADP+ + triiodothyronine ⇌ NADPH + thyroxine  (cytosol)
   Genes: DIO2 or DIO1

132. HMR_6800, EC 2.4.1.17
   3,5,3,5-tetraiodo-L-thyronine-beta-D-glucuronoside + UDP ⇌ thyroxine + UDP-glucuronate  (cytosol)
   Genes: UGT2B10 or UGT2A3 or UGT2B28 or UGT3A1 or UGT2B4 or UGT1A6 or UGT3A2 or UGT2B7 or UGT2A1 or UGT2B15 or UGT2B17 or UGT2B11 or UGT1A5 or UGT1A9 or UGT1A1 or ENSG00000242366 or UGT1A10 or UGT1A3 or UGT1A7 or UGT1A4

133. HMR_6828, EC 2.4.1.17
   3,3-diiodo-L-thyronine + UDP-glucuronate → 3,3-diiodo-L-thyronine-beta-D-glucuronoside + UDP  (cytosol)
   Genes: UGT2B10 or UGT2A3 or UGT2B28 or UGT3A1 or UGT2B4 or UGT1A6 or UGT3A2 or UGT2B7 or UGT2A1 or UGT2B15 or UGT2B17 or UGT2B11 or UGT1A5 or UGT1A9 or UGT1A1 or ENSG00000242366 or UGT1A10 or UGT1A3 or UGT1A7 or UGT1A4

134. HMR_6836, EC 2.4.1.17
   3,3,5-triiodo-L-thyronine-beta-D-glucuronoside + UDP ⇌ reverse triiodthyronine + UDP-glucuronate  (cytosol)
   Genes: UGT2B10 or UGT2A3 or UGT2B28 or UGT3A1 or UGT2B4 or UGT1A6 or UGT3A2 or UGT2B7 or UGT2A1 or UGT2B15 or UGT2B17 or UGT2B11 or UGT1A5 or UGT1A9 or UGT1A1 or ENSG00000242366 or UGT1A10 or UGT1A3 or UGT1A7 or UGT1A4

135. Thyroxine 5'-Deiodinase, EC 1.97.1.10
   3,3-diiodo-L-thyronine + iodide + NADP+ ⇌ NADPH + reverse triiodthyronine  (cytosol)
   Genes: DIO2 or DIO1

136. HMR 6838, EC 2.8.2.-
   PAPS + reverse triiodthyronine → 3,5,3-triiodothyronine-4-sulfate + PAP  (cytosol)
   Genes: SULT1B1 or SULT1C2 or SLX1A-SULT1A3

137. Steryl-Sulfatase, EC 3.1.6.2
   3,5,3-triiodothyronine-4-sulfate + H2O → reverse triiodthyronine + sulfate  (cytosol)
   Genes: STS

138. HMR_6842, EC 2.4.1.17
   3,5-diiodo-L-thyronine-beta-D-glucuronoside + UDP ⇌ 3,5-diiodo-L-thyronine + UDP-glucuronate  (cytosol)
   Genes: UGT2B10 or UGT2A3 or UGT2B28 or UGT3A1 or UGT2B4 or UGT1A6 or UGT3A2 or UGT2B7 or UGT2A1 or UGT2B15 or UGT2B17 or UGT2B11 or UGT1A5 or UGT1A9 or UGT1A1 or ENSG00000242366 or UGT1A10 or UGT1A3 or UGT1A7 or UGT1A4

139. HMR 6844, EC 2.8.2.-
   3,5-diiodo-L-thyronine + PAPS → 3,5-diiodo-L-thyronine-4-O-sulfate + PAP  (cytosol)
   Genes: SULT1B1 or SULT1C2 or SLX1A-SULT1A3

140. HMR_6845, EC 3.1.6.2
   3,5-diiodo-L-thyronine-4-O-sulfate + H2O → 3,5-diiodo-L-thyronine + sulfate  (cytosol)
   Genes: STS

141. HMR_6848, EC 1.97.1.10
   3,5-diiodo-L-thyronine + NADPH ⇌ 3-monoiodo-L-thyronine + iodide + NADP+  (cytosol)
   Genes: DIO2 or DIO1

142. HMR 6850, EC 2.8.2.-
   3-monoiodo-L-thyronine + PAPS → 3-monoiodo-L-thyronine-4-O-sulfate + PAP  (cytosol)
   Genes: SULT1B1 or SULT1C2 or SLX1A-SULT1A3

143. HMR_6851, EC 3.1.6.2
   3-monoiodo-L-thyronine-4-O-sulfate + H2O → 3-monoiodo-L-thyronine + sulfate  (cytosol)
   Genes: STS

144. HMR_6830, EC 2.4.1.17
   3,3-diiodo-L-thyronine + UDP-glucuronate → 3,3-diiodo-L-thyronine-beta-D-glucuronoside + UDP  (endoplasmic reticulum)
   Genes: UGT2B10 or UGT2A3 or UGT2B28 or UGT3A1 or UGT2B4 or UGT1A6 or UGT3A2 or UGT2B7 or UGT2A1 or UGT2B15 or UGT2B17 or UGT2B11 or UGT1A5 or UGT1A9 or UGT1A1 or ENSG00000242366 or UGT1A10 or UGT1A3 or UGT1A7 or UGT1A4

145. HMR_6843, EC 2.4.1.17
   3,5-diiodo-L-thyronine + UDP-glucuronate → 3,5-diiodo-L-thyronine-beta-D-glucuronoside + UDP  (endoplasmic reticulum)
   Genes: UGT2B10 or UGT2A3 or UGT2B28 or UGT3A1 or UGT2B4 or UGT1A6 or UGT3A2 or UGT2B7 or UGT2A1 or UGT2B15 or UGT2B17 or UGT2B11 or UGT1A5 or UGT1A9 or UGT1A1 or ENSG00000242366 or UGT1A10 or UGT1A3 or UGT1A7 or UGT1A4

146. HMR_6849, EC 1.97.1.10
   3,5-diiodo-L-thyronine + NADPH ⇌ 3-monoiodo-L-thyronine + iodide + NADP+  (endoplasmic reticulum)
   Genes: DIO2 or DIO1

147. HMR_6827, EC 1.97.1.10, 1.97.1.11
   3,3-diiodo-L-thyronine + iodide + NADP+ ⇌ NADPH + triiodothyronine  (endoplasmic reticulum)
   Genes: DIO3 or DIO2 or DIO1

148. HMR_6799, EC 2.4.1.17
   triiodothyronine + UDP-glucuronate → 3,5,3-triiodo-L-thyronine-beta-D-glucuronoside + UDP  (endoplasmic reticulum)
   Genes: UGT2B10 or UGT2A3 or UGT2B28 or UGT3A1 or UGT2B4 or UGT1A6 or UGT3A2 or UGT2B7 or UGT2A1 or UGT2B15 or UGT2B17 or UGT2B11 or UGT1A5 or UGT1A9 or UGT1A1 or ENSG00000242366 or UGT1A10 or UGT1A3 or UGT1A7 or UGT1A4

149. HMR_6841, EC 1.97.1.10
   3,5-diiodo-L-thyronine + iodide + NADP+ ⇌ NADPH + triiodothyronine  (endoplasmic reticulum)
   Genes: DIO2 or DIO1

150. HMR_6855, EC 1.97.1.10
   iodide + NADP+ + triiodothyronine ⇌ NADPH + thyroxine  (endoplasmic reticulum)
   Genes: DIO2 or DIO1

151. HMR_6801, EC 2.4.1.17
   thyroxine + UDP-glucuronate → 3,5,3,5-tetraiodo-L-thyronine-beta-D-glucuronoside + UDP  (endoplasmic reticulum)
   Genes: UGT2B10 or UGT2A3 or UGT2B28 or UGT3A1 or UGT2B4 or UGT1A6 or UGT3A2 or UGT2B7 or UGT2A1 or UGT2B15 or UGT2B17 or UGT2B11 or UGT1A5 or UGT1A9 or UGT1A1 or ENSG00000242366 or UGT1A10 or UGT1A3 or UGT1A7 or UGT1A4

152. HMR_6835, EC 1.97.1.10
   3,3-diiodo-L-thyronine + iodide + NADP+ ⇌ NADPH + reverse triiodthyronine  (endoplasmic reticulum)
   Genes: DIO2 or DIO1

153. HMR_6837, EC 2.4.1.17
   reverse triiodthyronine + UDP-glucuronate → 3,3,5-triiodo-L-thyronine-beta-D-glucuronoside + UDP  (endoplasmic reticulum)
   Genes: UGT2B10 or UGT2A3 or UGT2B28 or UGT3A1 or UGT2B4 or UGT1A6 or UGT3A2 or UGT2B7 or UGT2A1 or UGT2B15 or UGT2B17 or UGT2B11 or UGT1A5 or UGT1A9 or UGT1A1 or ENSG00000242366 or UGT1A10 or UGT1A3 or UGT1A7 or UGT1A4

154. L-Phenylalanine:Oxygen Oxidoreductase (Decarboxylating), EC 1.11.1.7
   O2 + phenylalanine → 2-phenylacetamide + CO2 + H2O  (cytosol)
   Genes: PRDX6 or EPX or PXDN or PXDNL or LPO

155. 2-Phenylacetamide Amidohydrolase, EC 3.5.1.4
   2-phenylacetamide + H2O → NH3 + phenylacetate  (cytosol)
   Genes: FAAH2

156. HMR_8794
   ATP + CoA + phenylacetate → AMP + phenylacetyl-CoA + PPi  (cytosol)

157. HMR_8795
   glutamine + phenylacetyl-CoA → CoA + phenylacetylglutamine  (cytosol)

158. HMR_8796, EC 2.3.1.13
   glycine + phenylacetyl-CoA → CoA + phenylacetylglycine  (cytosol)
   Genes: GLYAT

159. HMR_8539, EC 1.14.16.1
   O2 + phenylalanine + tetrahydrobiopterin → 4alpha-hydroxytetrahydrobiopterin + tyrosine  (cytosol)
   Genes: PAH

160. HMR_6829, EC 2.8.2.-
   3,3-diiodo-L-thyronine + PAPS → 3,3-diiodo-L-thyronine-4-O-sulfate + PAP  (cytosol)
   Genes: NDST1 or UST or CHST10 or CHST8 or SULT4A1 or CHST5 or HS6ST1 or NDST4 or CHST4 or CHST7 or HS2ST1 or CHST9 or GAL3ST2 or NDST3 or NDST2 or HS6ST2 or SULT1B1 or CHST2 or GAL3ST3 or CHST6 or HS6ST3 or GAL3ST4 or SULT1C4 or SULT1C2 or SLX1A-SULT1A3

161. HMR_6831, EC 3.1.6.2
   3,3-diiodo-L-thyronine-4-O-sulfate + H2O → 3,3-diiodo-L-thyronine + sulfate  (cytosol)
   Genes: STS

Genes: GLYAT, GLYATL2, GLYATL1, PAH, IDO1, TDO2, IDO2, AFMID, KYNU, KMO, AADAT, KYAT3, KYAT1, CAT, ACMSD, GCDH, DDC, METTL13, TFB1M, TARBP1, TRMT11, METTL22, FTSJ1, BUD23, METTL2A, PRMT5, VCPKMT, NDUFAF5, METTL4, SETD6, FBL, ENSG00000106133, FTSJ3, COQ5, PRMT8, NOP2, HEMK1, NSUN4, TRMT13, MRM2, EEF1AKMT3, METTL8, PRMT1, EMG1, METTL16, ENSG00000129282, NSUN5, RRP8, PRMT7, TGS1, ALKBH8, METTL5, ETFBKMT, METTL21C, CARM1, SMYD2, METTL21A, ECE2, TRMT10A, METTL14, MEPCE, EEF1AKMT1, HEMK2, PRMT2, TYW3, TFB2M, PRMT9, METTL2B, TRMT10B, COMTD1, METTL17, LCMT2, METTL15, TMT1B, METTL18, MRM3, TRMT10C, ENSG00000174912, NSUN3, NSUN7, CMTR2, METTL23, EHMT1, KMT5A, PRMT3, TMT1A, BCDIN3D, FBLL1, PRMT6, EEF1AKMT2, EHMT2, LCMT1, ENSG00000206376, METTL6, CSKMT, ENSG00000227333, ENSG00000236759, NSUN6, TRMT9B, METTL21EP, INMT, AOC1, MAOB, MAOA, ALDH3A2, ALDH2, ALDH1B1, ALDH9A1, ALDH7A1, COMT, LRRC51, GOT1L1, MGST1, GSTO2, GSTP1, MGST2, GSTT2, GSTZ1, GSTT2B, GSTM1, GSTM5, GSTM3, MGST3, GSTO1, HPGDS, GSTM4, GSTA4, GSTA3, GSTA5, ENSG00000184674, GSTK1, GSTM2, GSTA1, GSTA2, GOT1, GOT2, TAT, HPD, MIF, TH, TYR, DBH, PNMT, ALDH3B1, ALDH3A1, ALDH3B2, ALDH1A3, ADHFE1, ADH6, ADH1A, ADH7, ADH1B, ADH5, ADH4, ADH1C, AOC3, AOC2, IL4I1, HGD, FAH, UGT2B10, UGT2A3, UGT2B28, UGT3A1, UGT2B4, UGT1A6, UGT3A2, UGT2B7, UGT2A1, UGT2B15, UGT2B17, UGT2B11, UGT1A5, UGT1A9, UGT1A1, ENSG00000242366, UGT1A10, UGT1A3, UGT1A7, UGT1A4, PRDX6, EPX, PXDN, PXDNL, LPO, MPO, TPO, CRYZ, DIO3, DIO2, DIO1, NDST1, UST, CHST10, CHST8, SULT4A1, CHST5, HS6ST1, NDST4, CHST4, CHST7, HS2ST1, CHST9, GAL3ST2, NDST3, NDST2, HS6ST2, SULT1B1, CHST2, GAL3ST3, CHST6, HS6ST3, GAL3ST4, SULT1C4, SULT1C2, SLX1A-SULT1A3, STS, DCT, TYRP1, FAAH2